# Metabolic pathways - Agrobacterium vitis VAT03-9 (part 5 of 9)
KEGG pathway avv01100
Organism: Agrobacterium vitis VAT03-9 (Prokaryotes > Bacteria > Alphaproteobacteria > Agrobacterium)
Genes are placed on KEGG's reference pathway by orthology. The organism may not use every step.

Pyridoxal phosphate biosynthesis, erythrose-4P => pyridoxal-P (module M00124, partly present)
Step 5: 2-Amino-3-oxo-4-phosphonooxybutyrate <=> 3-Amino-2-oxopropyl phosphate. 2-Amino-3-oxo-4-phosphonooxybutyrate <=> 3-Amino-2-oxopropyl phosphate + CO2 (R07406, EC 1.1.1.262). Catalysed by 4-hydroxythreonine-4-phosphate dehydrogenase: pdxA.
Step 6: 3-Amino-2-oxopropyl phosphate <=> Pyridoxine phosphate. 3-Amino-2-oxopropyl phosphate + 1-Deoxy-D-xylulose 5-phosphate <=> Pyridoxine phosphate + Orthophosphate + 2 H2O (R05838, EC 2.6.99.2). Catalysed by pyridoxine 5-phosphate synthase: pdxJ (RvVAT039_02750).
Step 7: Pyridoxine phosphate <=> Pyridoxal phosphate. Pyridoxine phosphate + Oxygen <=> Hydrogen peroxide + Pyridoxal phosphate (R00278, EC 1.4.3.5). Catalysed by pyridoxamine 5'-phosphate oxidase: pdxH (RvVAT039_23800).

Thiamine biosynthesis, prokaryotes, AIR (+ DXP/glycine) => TMP/TPP (module M00895, partly present)
Step 1: Sulfur-carrier protein <=> Adenylyl-[sulfur-carrier protein]. Reaction R07459. No gene is listed for this step.
Step 2: Adenylyl-[sulfur-carrier protein] <=> Thiocarboxy-[sulfur-carrier protein]. Reaction R07461. No gene is listed for this step.
Step 3: New starting compound: Glycine <=> Iminoglycine. Glycine + Oxygen <=> Iminoglycine + Hydrogen peroxide (R07463, EC 1.4.3.19). Catalysed by glycine oxidase: RvVAT039_07070, thiO (RvVAT039_42140).
Step 4: 1-Deoxy-D-xylulose 5-phosphate + Iminoglycine + Thiocarboxy-[sulfur-carrier protein] <=> 2-[(2R,5Z)-2-Carboxy-4-methylthiazol-5(2H)-ylidene]ethyl phosphate. 1-Deoxy-D-xylulose 5-phosphate + Iminoglycine + Thiocarboxy-[sulfur-carrier protein] <=> 2-[(2R,5Z)-2-Carboxy-4-methylthiazol-5(2H)-ylidene]ethyl phosphate + Sulfur-carrier protein + 2 H2O (R10247, EC 2.8.1.10). Catalysed by thiazole synthase: thiG_2 (RvVAT039_42160).
Step 5: 2-[(2R,5Z)-2-Carboxy-4-methylthiazol-5(2H)-ylidene]ethyl phosphate <=> 2-(2-Carboxy-4-methylthiazol-5-yl)ethyl phosphate. Reaction R09977. No gene is listed for this step.
Step 6: New starting compound: Aminoimidazole ribotide <=> 4-Amino-2-methyl-5-(phosphooxymethyl)pyrimidine. Aminoimidazole ribotide + S-Adenosyl-L-methionine <=> 4-Amino-2-methyl-5-(phosphooxymethyl)pyrimidine + 5'-Deoxyadenosine + L-Methionine + Formate + CO (R03472, EC 4.1.99.17). Catalysed by phosphomethylpyrimidine synthase: thiC (RvVAT039_42130).
Step 7: 4-Amino-2-methyl-5-(phosphooxymethyl)pyrimidine <=> 4-Amino-5-hydroxymethyl-2-methylpyrimidine diphosphate. ATP + 4-Amino-2-methyl-5-(phosphooxymethyl)pyrimidine <=> ADP + 4-Amino-5-hydroxymethyl-2-methylpyrimidine diphosphate (R04509, EC 2.7.4.7). Catalysed by hydroxymethylpyrimidine/phosphomethylpyrimidine kinase: thiD (RvVAT039_19560).
Step 8: 4-Amino-5-hydroxymethyl-2-methylpyrimidine diphosphate + 2-(2-Carboxy-4-methylthiazol-5-yl)ethyl phosphate <=> Thiamin monophosphate. 4-Amino-5-hydroxymethyl-2-methylpyrimidine diphosphate + 2-(2-Carboxy-4-methylthiazol-5-yl)ethyl phosphate <=> Thiamin monophosphate + Diphosphate + CO2 (R10712, EC 2.5.1.3). Catalysed by thiamine-phosphate pyrophosphorylase: thiE2 (RvVAT039_09970), thiE (RvVAT039_42170).
Step 9: Thiamin monophosphate <=> Thiamin diphosphate. Reaction R00617. No gene is listed for this step.

Pantothenate biosynthesis, valine/L-aspartate => pantothenate (module M00119, partly present)
Step 1: L-Valine <=> 3-Methyl-2-oxobutanoic acid. Reaction R01214 (ilvE, RvVAT039_26530), as in step 5 of module M00019.
Step 2: 3-Methyl-2-oxobutanoic acid <=> 2-Dehydropantoate. 5,10-Methylenetetrahydrofolate + 3-Methyl-2-oxobutanoic acid + H2O <=> Tetrahydrofolate + 2-Dehydropantoate (R01226, EC 2.1.2.11). Catalysed by 3-methyl-2-oxobutanoate hydroxymethyltransferase: panB (RvVAT039_03150).
Step 3: 2-Dehydropantoate <=> (R)-Pantoate. (R)-Pantoate + NADP+ <=> 2-Dehydropantoate + NADPH + H+ (R02472, EC 1.1.1.169). Catalysed by 2-dehydropantoate 2-reductase: RvVAT039_35910.
Step 4: New starting compound: L-Aspartate <=> beta-Alanine. Reaction R00489. No gene is listed for this step.
Step 5: (R)-Pantoate + beta-Alanine <=> Pantothenate. ATP + (R)-Pantoate + beta-Alanine <=> AMP + Diphosphate + Pantothenate (R02473, EC 6.3.2.1). Catalysed by pantoate--beta-alanine ligase: panC (RvVAT039_03140).

Assimilatory sulfate reduction, sulfate => H2S (module M00176, partly present)
Step 1: Sulfate <=> Adenylyl sulfate. ATP + Sulfate <=> Diphosphate + Adenylyl sulfate (R00529, EC 2.7.7.4). Catalysed by bifunctional enzyme CysN/CysC: RvVAT039_pl03110; sulfate adenylyltransferase subunit 1: cysN (RvVAT039_24510); sulfate adenylyltransferase subunit 2: cysD_1 (RvVAT039_24500), RvVAT039_pl03120.
Step 2: Adenylyl sulfate <=> 3'-Phosphoadenylyl sulfate. ATP + Adenylyl sulfate <=> ADP + 3'-Phosphoadenylyl sulfate (R00509, EC 2.7.1.25). Catalysed by bifunctional enzyme CysN/CysC: RvVAT039_pl03110.
Step 3: 3'-Phosphoadenylyl sulfate <=> Sulfite. Thioredoxin + 3'-Phosphoadenylyl sulfate <=> Thioredoxin disulfide + Sulfite + Adenosine 3',5'-bisphosphate (R02021, EC 1.8.4.8). Catalysed by phosphoadenosine phosphosulfate reductase: cysH (RvVAT039_24490).
Step 4: Sulfite <=> Hydrogen sulfide. Hydrogen sulfide + 3 NADP+ + 3 H2O <=> Sulfite + 3 NADPH + 3 H+ (R00858, EC 1.8.1.2). Catalysed by sulfite reductase (NADPH) hemoprotein beta-component: RvVAT039_32070.

Purine degradation, xanthine => urea (module M00546, partly present)
Step 1: Xanthine <=> Urate. Reaction R02103 (RvVAT039_34070, RvVAT039_35290, RvVAT039_34080, RvVAT039_35280, pucE, xdhA, xdhB, RvVAT039_34090), as in step 7 of module M00958.
Step 2: Urate <=> 5-Hydroxyisourate. Urate + NADH + H+ + Oxygen <=> 5-Hydroxyisourate + NAD+ + H2O (R09514, EC 1.14.13.113). Catalysed by FAD-dependent urate hydroxylase: hpyO (RvVAT039_36790).
Step 3: 5-Hydroxyisourate <=> 5-Hydroxy-2-oxo-4-ureido-2,5-dihydro-1H-imidazole-5-carboxylate. 5-Hydroxyisourate + H2O <=> 5-Hydroxy-2-oxo-4-ureido-2,5-dihydro-1H-imidazole-5-carboxylate (R06601, EC 3.5.2.17). Catalysed by 5-hydroxyisourate hydrolase: RvVAT039_06950.
Step 4: 5-Hydroxy-2-oxo-4-ureido-2,5-dihydro-1H-imidazole-5-carboxylate <=> (S)-Allantoin. Reaction R06604. No gene is listed for this step.
Step 5: (S)-Allantoin <=> Allantoate. (S)-Allantoin + H2O <=> Allantoate (R02425, EC 3.5.2.5). Catalysed by allantoinase: RvVAT039_pl01330; allantoinase: RvVAT039_07050.
Step 6: Allantoate <=> Urea. Reaction R02422. No gene is listed for this step.

Galactonate degradation, De Ley-Doudoroff pathway, galactonate => glycerate-3P (module M00552, partly present)
Step 1: D-Galactonate <=> 2-Dehydro-3-deoxy-D-galactonate. Reaction R03033. No gene is listed for this step.
Step 2: 2-Dehydro-3-deoxy-D-galactonate <=> 2-Dehydro-3-deoxy-6-phospho-D-galactonate. ATP + 2-Dehydro-3-deoxy-D-galactonate <=> ADP + 2-Dehydro-3-deoxy-6-phospho-D-galactonate (R03387, EC 2.7.1.58). Catalysed by 2-dehydro-3-deoxygalactonokinase: dgoK (RvVAT039_11810).
Step 3: 2-Dehydro-3-deoxy-6-phospho-D-galactonate <=> D-Glyceraldehyde 3-phosphate. 2-Dehydro-3-deoxy-6-phospho-D-galactonate <=> Pyruvate + D-Glyceraldehyde 3-phosphate (R01064, EC 4.1.2.21). Catalysed by 2-dehydro-3-deoxyphosphogalactonate aldolase: dgoA (RvVAT039_11820).
Step 4: D-Glyceraldehyde 3-phosphate <=> 3-Phospho-D-glyceroyl phosphate. Reaction R01061 (gapB), as in step 2 of module M00002.
Step 5: 3-Phospho-D-glyceroyl phosphate <=> 3-Phospho-D-glycerate. Reaction R01512 (pgk), as in step 3 of module M00002.

Tyrosine biosynthesis, chorismate => HPP => tyrosine (module M00025, partly present)
Step 1: Chorismate <=> Prephenate. Reaction R01715 (RvVAT039_15130), as in step 1 of module M00024.
Step 2: Prephenate <=> 3-(4-Hydroxyphenyl)pyruvate. Prephenate + NAD+ <=> 3-(4-Hydroxyphenyl)pyruvate + CO2 + NADH + H+ (R01728, EC 1.3.1.12). Catalysed by cyclohexadieny/prephenate dehydrogenase: tyrC.
Step 3: 3-(4-Hydroxyphenyl)pyruvate <=> L-Tyrosine. L-Tyrosine + 2-Oxoglutarate <=> 3-(4-Hydroxyphenyl)pyruvate + L-Glutamate (R00734, EC 2.6.1.1, 2.6.1.57, 2.6.1.9). Catalysed by aspartate aminotransferase: aatA, RvVAT039_pl02270; histidinol-phosphate aminotransferase: hisC2, hisC_1, hisC_2; aromatic-amino-acid transaminase: RvVAT039_pl01220.

GABA (gamma-Aminobutyrate) shunt (module M00027, partly present)
Step 1: L-Glutamate <=> 4-Aminobutanoate. Reaction R00261. No gene is listed for this step.
Step 2: 4-Aminobutanoate <=> Succinate semialdehyde. 4-Aminobutanoate + 2-Oxoglutarate <=> Succinate semialdehyde + L-Glutamate (R01648, EC 2.6.1.19). Catalysed by 4-aminobutyrate aminotransferase: gabT (RvVAT039_pl02500); 4-aminobutyrate aminotransferase / (S)-3-amino-2-methylpropionate transaminase / 5-aminovalerate transaminase: RvVAT039_38860.
Step 3: Succinate semialdehyde <=> Succinate. Succinate semialdehyde + NAD+ + H2O <=> Succinate + NADH + H+ (R00713, EC 1.2.1.16). Catalysed by succinate-semialdehyde dehydrogenase / glutarate-semialdehyde dehydrogenase: RvVAT039_41690, RvVAT039_42720, RvVAT039_pl10860. Alternatively: Succinate semialdehyde + NADP+ + H2O <=> Succinate + NADPH + H+ (R00714, EC 1.2.1.16, 1.2.1.79). Catalysed by succinate-semialdehyde dehydrogenase / glutarate-semialdehyde dehydrogenase: RvVAT039_41690, RvVAT039_42720, RvVAT039_pl10860.

Methionine degradation (module M00035, partly present)
Step 1: L-Methionine <=> S-Adenosyl-L-methionine. Orthophosphate + Diphosphate + S-Adenosyl-L-methionine <=> ATP + L-Methionine + H2O (R00177, EC 2.5.1.6). Catalysed by S-adenosylmethionine synthetase: RvVAT039_20150.
Step 2: S-Adenosyl-L-methionine <=> S-Adenosyl-L-homocysteine. S-Adenosyl-L-methionine + DNA cytosine <=> S-Adenosyl-L-homocysteine + 5-Methylcytosine in DNA (R04858, EC 2.1.1.37). Catalysed by DNA (cytosine-5)-methyltransferase 1: RvVAT039_04780.
Step 3: S-Adenosyl-L-homocysteine <=> L-Homocysteine. S-Adenosyl-L-homocysteine + H2O <=> Adenosine + L-Homocysteine (R00192, EC 3.13.2.1). Catalysed by adenosylhomocysteinase: ahcY (RvVAT039_17070).
Step 4: L-Serine + L-Homocysteine <=> L-Cystathionine. Reaction R01290. No gene is listed for this step.

GABA biosynthesis, prokaryotes, putrescine => GABA (module M00136, partly present)
Step 1: Putrescine <=> gamma-L-Glutamylputrescine. Reaction R07414. No gene is listed for this step.
Step 2: gamma-L-Glutamylputrescine <=> gamma-Glutamyl-gamma-aminobutyraldehyde. gamma-L-Glutamylputrescine + H2O + Oxygen <=> gamma-Glutamyl-gamma-aminobutyraldehyde + Ammonia + Hydrogen peroxide (R07415, EC 1.4.3.-). Catalysed by gamma-glutamylputrescine oxidase: ordL (RvVAT039_22260).
Step 3: gamma-Glutamyl-gamma-aminobutyraldehyde <=> 4-(L-gamma-Glutamylamino)butanoate. gamma-Glutamyl-gamma-aminobutyraldehyde + NAD+ + H2O <=> 4-(L-gamma-Glutamylamino)butanoate + NADH + H+ (R07417, EC 1.2.1.99). Catalysed by 4-(gamma-glutamylamino)butanal dehydrogenase: dhaL (RvVAT039_pl04540). Alternatively: gamma-Glutamyl-gamma-aminobutyraldehyde + NADP+ + H2O <=> 4-(L-gamma-Glutamylamino)butanoate + NADPH + H+ (R07418, EC 1.2.1.99). Catalysed by 4-(gamma-glutamylamino)butanal dehydrogenase: dhaL.
Step 4: 4-(L-gamma-Glutamylamino)butanoate <=> 4-Aminobutanoate. Reaction R07419. No gene is listed for this step.

CMP-KDO biosynthesis, ribulose-5P => CMP-KDO (module M00063, partly present)
Step 1: D-Ribulose 5-phosphate <=> D-Arabinose 5-phosphate. D-Arabinose 5-phosphate <=> D-Ribulose 5-phosphate (R01530, EC 5.3.1.13). Catalysed by arabinose-5-phosphate isomerase: kpsF (RvVAT039_10300).
Step 2: D-Arabinose 5-phosphate <=> 3-Deoxy-D-manno-octulosonate 8-phosphate. 3-Deoxy-D-manno-octulosonate 8-phosphate + Orthophosphate <=> Phosphoenolpyruvate + D-Arabinose 5-phosphate + H2O (R03254, EC 2.5.1.55). Catalysed by 2-dehydro-3-deoxyphosphooctonate aldolase (KDO 8-P synthase): kdsA (RvVAT039_31770).
Step 3: 3-Deoxy-D-manno-octulosonate 8-phosphate <=> 3-Deoxy-D-manno-octulosonate. Reaction R03350. No gene is listed for this step.
Step 4: 3-Deoxy-D-manno-octulosonate <=> CMP-3-deoxy-D-manno-octulosonate. CTP + 3-Deoxy-D-manno-octulosonate <=> Diphosphate + CMP-3-deoxy-D-manno-octulosonate (R03351, EC 2.7.7.38). Catalysed by 3-deoxy-manno-octulosonate cytidylyltransferase (CMP-KDO synthetase): kdsB (RvVAT039_17500).

Isoleucine biosynthesis, pyruvate => 2-oxobutanoate (module M00535, partly present)
Step 1: Pyruvate <=> (R)-2-Methylmalate. Reaction R07399. No gene is listed for this step.
Step 2: (R)-2-Methylmalate <=> 2-Methylmaleate. (R)-2-Methylmalate <=> 2-Methylmaleate + H2O (R03896, EC 4.2.1.35). Catalysed by 3-isopropylmalate/(R)-2-methylmalate dehydratase large subunit: leuC; 3-isopropylmalate/(R)-2-methylmalate dehydratase small subunit: leuD.
Step 3: 2-Methylmaleate <=> D-erythro-3-Methylmalate. 2-Methylmaleate + H2O <=> D-erythro-3-Methylmalate (R03898, EC 4.2.1.35). Catalysed by 3-isopropylmalate/(R)-2-methylmalate dehydratase large subunit: leuC; 3-isopropylmalate/(R)-2-methylmalate dehydratase small subunit: leuD.
Step 4: D-erythro-3-Methylmalate <=> 2-Oxobutanoate. 2-Oxobutanoate + CO2 + NADH + H+ <=> D-erythro-3-Methylmalate + NAD+ (R00994, EC 1.1.1.85). Catalysed by 3-isopropylmalate dehydrogenase: leuB.

Hydroxyproline degradation, trans-4-hydroxy-L-proline => 2-oxoglutarate (module M00948, partly present)
Step 1: Hydroxyproline <=> cis-4-Hydroxy-D-proline (R03296, EC 5.1.1.8). Catalysed by 4-hydroxyproline epimerase: RvVAT039_pl04480.
Step 2: cis-4-Hydroxy-D-proline <=> 1-Pyrroline-4-hydroxy-2-carboxylate. Reaction R11428. No gene is listed for this step.
Step 3: 1-Pyrroline-4-hydroxy-2-carboxylate <=> 2,5-Dioxopentanoate. 1-Pyrroline-4-hydroxy-2-carboxylate + H2O <=> 2,5-Dioxopentanoate + Ammonia (R02280, EC 3.5.4.22). Catalysed by 1-pyrroline-4-hydroxy-2-carboxylate deaminase: dapA (RvVAT039_39290).
Step 4: 2,5-Dioxopentanoate <=> 2-Oxoglutarate. 2,5-Dioxopentanoate + NADP+ + H2O <=> 2-Oxoglutarate + NADPH + H+ (R00264, EC 1.2.1.26, 1.2.1.3). Catalysed by aldehyde dehydrogenase (NAD+): RvVAT039_08640, RvVAT039_40130, RvVAT039_pl07130, RvVAT039_pl10670; 2,5-dioxopentanoate dehydrogenase: RvVAT039_11800.

Thiamine salvage pathway, HMP/HET => TMP (module M00899, partly present)
Step 1: 5-(2-Hydroxyethyl)-4-methylthiazole <=> 4-Methyl-5-(2-phosphooxyethyl)thiazole. Reaction R04448. No gene is listed for this step.
Step 2: New starting compound: 4-Amino-5-hydroxymethyl-2-methylpyrimidine <=> 4-Amino-2-methyl-5-(phosphooxymethyl)pyrimidine. ATP + 4-Amino-5-hydroxymethyl-2-methylpyrimidine <=> ADP + 4-Amino-2-methyl-5-(phosphooxymethyl)pyrimidine (R03471, EC 2.7.1.49). Catalysed by hydroxymethylpyrimidine/phosphomethylpyrimidine kinase: thiD.
Step 3: 4-Amino-2-methyl-5-(phosphooxymethyl)pyrimidine <=> 4-Amino-5-hydroxymethyl-2-methylpyrimidine diphosphate. Reaction R04509 (thiD), as in step 7 of module M00895.
Step 4: 4-Amino-5-hydroxymethyl-2-methylpyrimidine diphosphate + 4-Methyl-5-(2-phosphooxyethyl)thiazole <=> Thiamin monophosphate. 4-Amino-5-hydroxymethyl-2-methylpyrimidine diphosphate + 4-Methyl-5-(2-phosphooxyethyl)thiazole <=> Diphosphate + Thiamin monophosphate (R03223, EC 2.5.1.3). Catalysed by thiamine-phosphate pyrophosphorylase: thiE2, thiE.

UDP-MurNAc biosynthesis, anhMurNAc => UDP-MurNAc (module M00996, partly present)
Step 1: 1,6-Anhydro-N-acetyl-beta-muramate <=> N-Acetylmuramic acid 6-phosphate. ATP + 1,6-Anhydro-N-acetyl-beta-muramate + H2O <=> ADP + N-Acetylmuramic acid 6-phosphate (R12755, EC 2.7.1.170). Catalysed by anhydro-N-acetylmuramic acid kinase: RvVAT039_31340.
Step 2: N-Acetylmuramic acid 6-phosphate <=> N-Acetylmuramate. Reaction R11785. No gene is listed for this step.
Step 3: N-Acetylmuramate <=> N-Acetylmuramic acid alpha-1-phosphate. N-Acetylmuramate + ATP <=> N-Acetylmuramic acid alpha-1-phosphate + ADP (R11024, EC 2.7.1.221). Catalysed by N-acetylmuramate 1-kinase: RvVAT039_17090.
Step 4: N-Acetylmuramic acid alpha-1-phosphate <=> UDP-N-acetylmuramate. N-Acetylmuramic acid alpha-1-phosphate + UTP <=> UDP-N-acetylmuramate + Diphosphate (R11025, EC 2.7.7.99). Catalysed by N-acetyl-alpha-D-muramate 1-phosphate uridylyltransferase: RvVAT039_17100.

C10-C20 isoprenoid biosynthesis, bacteria (module M00364, partly present)
Step 1: Dimethylallyl diphosphate + Isopentenyl diphosphate <=> Geranyl diphosphate. Dimethylallyl diphosphate + Isopentenyl diphosphate <=> Diphosphate + Geranyl diphosphate (R01658, EC 2.5.1.1). Catalysed by farnesyl diphosphate synthase: RvVAT039_16150.
Step 2: Geranyl diphosphate + Isopentenyl diphosphate <=> trans,trans-Farnesyl diphosphate. Geranyl diphosphate + Isopentenyl diphosphate <=> Diphosphate + trans,trans-Farnesyl diphosphate (R02003, EC 2.5.1.10). Catalysed by farnesyl diphosphate synthase: RvVAT039_16150.
Step 3: trans,trans-Farnesyl diphosphate + Isopentenyl diphosphate <=> Geranylgeranyl diphosphate. Reaction R02061. No gene is listed for this step.

GABA biosynthesis, eukaryotes, putrescine => GABA (module M00135, partly present)
Step 1: Putrescine <=> N-Acetylputrescine. Reaction R01156. No gene is listed for this step.
Step 2: N-Acetylputrescine <=> N4-Acetylaminobutanal. N-Acetylputrescine + H2O + Oxygen <=> N4-Acetylaminobutanal + Ammonia + Hydrogen peroxide (R04025, EC 1.4.3.4). Catalysed by monoamine oxidase: RvVAT039_03340.
Step 3: N4-Acetylaminobutanal <=> 4-Acetamidobutanoate. N4-Acetylaminobutanal + NAD+ + H2O <=> 4-Acetamidobutanoate + NADH + H+ (R05050, EC 1.2.1.3). Catalysed by aldehyde dehydrogenase (NAD+): RvVAT039_08640, RvVAT039_40130, RvVAT039_pl07130, RvVAT039_pl10670.
Step 4: 4-Acetamidobutanoate <=> 4-Aminobutanoate. Reaction R01987. No gene is listed for this step.

Aerobactin biosynthesis, lysine => aerobactin (module M00918, partly present)
Step 1: L-Lysine <=> N6-Hydroxy-L-lysine. L-Lysine + Oxygen + NADPH + H+ <=> N6-Hydroxy-L-lysine + NADP+ + H2O (R00448, EC 1.14.13.59). Catalysed by lysine N6-hydroxylase: RvVAT039_40620.
Step 2: N6-Hydroxy-L-lysine <=> N6-Acetyl-N6-hydroxy-L-lysine. Acetyl-CoA + N6-Hydroxy-L-lysine <=> CoA + N6-Acetyl-N6-hydroxy-L-lysine (R03168, EC 2.3.1.102). Catalysed by acetyl CoA:N6-hydroxylysine acetyl transferase: RvVAT039_40600.
Step 3: N6-Acetyl-N6-hydroxy-L-lysine + Citrate <=> N2-Citryl-N6-acetyl-N6-hydroxy-L-lysine. Reaction R10090. No gene is listed for this step.
Step 4: N2-Citryl-N6-acetyl-N6-hydroxy-L-lysine <=> Aerobactin. Reaction R10091. No gene is listed for this step.

CDP-Abe biosynthesis, Glc-1P => CDP-Abe (module M01030, partly present)
Step 1: D-Glucose 1-phosphate <=> CDP-glucose. CTP + D-Glucose 1-phosphate <=> Diphosphate + CDP-glucose (R00956, EC 2.7.7.33). Catalysed by glucose-1-phosphate cytidylyltransferase: ddhA (RvVAT039_21380).
Step 2: CDP-glucose <=> CDP-4-dehydro-6-deoxy-D-glucose. CDP-glucose <=> CDP-4-dehydro-6-deoxy-D-glucose + H2O (R02426, EC 4.2.1.45). Catalysed by CDP-glucose 4,6-dehydratase: rfbG (RvVAT039_21390).
Step 3: CDP-4-dehydro-6-deoxy-D-glucose <=> CDP-4-dehydro-3,6-dideoxy-D-glucose. Reaction R03391 or R03392. No gene is listed for this step.
Step 4: CDP-4-dehydro-3,6-dideoxy-D-glucose <=> CDP-abequose. Reaction R08711. No gene is listed for this step.

GDP-Man biosynthesis, Man => GDP-Man (module M01015, partly present)
Step 1: D-Mannose <=> D-Mannose 6-phosphate. Reaction R01326. No gene is listed for this step.
Step 2: D-Mannose 6-phosphate <=> D-Mannose 1-phosphate (R01818, EC 5.4.2.8). Catalysed by phosphomannomutase: noeK (RvVAT039_17650).
Step 3: D-Mannose 1-phosphate <=> GDP-mannose. GTP + D-Mannose 1-phosphate <=> Diphosphate + GDP-mannose (R00885, EC 2.7.7.13). Catalysed by mannose-1-phosphate guanylyltransferase: noeJ (RvVAT039_10500).

Further reactions
- 3-Hydroxypropionyl-CoA <=> Propenoyl-CoA. 3-Hydroxypropionyl-CoA <=> Propenoyl-CoA + H2O (R03045, EC 4.2.1.17). Catalysed by 3-hydroxyacyl-CoA dehydrogenase / enoyl-CoA hydratase / 3-hydroxybutyryl-CoA epimerase: fadB.
- Catechol <=> 2-Hydroxymuconate semialdehyde. Catechol + Oxygen <=> 2-Hydroxymuconate semialdehyde (R00816, EC 1.13.11.2). Catalysed by catechol 2,3-dioxygenase: RvVAT039_25520.
- 4-Methylcatechol <=> 2-Hydroxy-5-methyl-cis,cis-muconic semialdehyde. 4-Methylcatechol + Oxygen <=> 2-Hydroxy-5-methyl-cis,cis-muconic semialdehyde (R05295, EC 1.13.11.2). Catalysed by catechol 2,3-dioxygenase: RvVAT039_25520.
- Pyruvate <=> Oxaloacetate. ATP + Pyruvate + HCO3- <=> ADP + Orthophosphate + Oxaloacetate (R00344, EC 6.4.1.1). Catalysed by pyruvate carboxylase: pycA (RvVAT039_16480).
- Acetoacetyl-CoA <=> (R)-3-Hydroxybutanoyl-CoA. (R)-3-Hydroxybutanoyl-CoA + NADP+ <=> Acetoacetyl-CoA + NADPH + H+ (R01977, EC 1.1.1.36). Catalysed by acetoacetyl-CoA reductase: RvVAT039_16210.
- (2S)-Ethylmalonyl-CoA <=> (2R)-Ethylmalonyl-CoA (R09979, EC 5.1.99.1). Catalysed by methylmalonyl-CoA/ethylmalonyl-CoA epimerase: RvVAT039_28950.
- 2-Oxoglutarate <=> L-Glutamate. L-Glutamate + NADP+ + H2O <=> 2-Oxoglutarate + Ammonia + NADPH + H+ (R00248, EC 1.4.1.13). Catalysed by glutamate synthase (NADPH) large chain: gltB (RvVAT039_10380); glutamate synthase (NADPH) small chain: gltD (RvVAT039_10370).
- 5'-Methylthioadenosine <=> 5-Methylthio-D-ribose. 5'-Methylthioadenosine + H2O <=> Adenine + 5-Methylthio-D-ribose (R01401, EC 3.2.2.9). Catalysed by adenosylhomocysteine nucleosidase: RvVAT039_19200.
- 5'-Methylthioadenosine <=> S-Methyl-5-thio-D-ribose 1-phosphate. 5'-Methylthioadenosine + Orthophosphate <=> Adenine + S-Methyl-5-thio-D-ribose 1-phosphate (R01402, EC 2.4.2.28). Catalysed by purine-nucleoside/S-methyl-5'-thioadenosine phosphorylase / adenosine deaminase: RvVAT039_05650.
- 2-Hydroxy-3-keto-5-methylthiopentenyl-1-phosphate <=> 1,2-Dihydroxy-5-(methylthio)pent-1-en-3-one. 2-Hydroxy-3-keto-5-methylthiopentenyl-1-phosphate + H2O <=> 1,2-Dihydroxy-5-(methylthio)pent-1-en-3-one + Orthophosphate (R07394, EC 3.1.3.87). Catalysed by 2-hydroxy-3-keto-5-methylthiopentenyl-1-phosphate phosphatase: RvVAT039_38850.
- 4-Methylthio-2-oxobutanoic acid <=> L-Methionine. 4-Methylthio-2-oxobutanoic acid + L-Glutamate <=> L-Methionine + 2-Oxoglutarate (R07396, EC 2.6.1.57). Catalysed by aromatic-amino-acid transaminase: RvVAT039_pl01220.
- Geranylgeranyl diphosphate <=> Prephytoene diphosphate. 2 Geranylgeranyl diphosphate <=> Diphosphate + Prephytoene diphosphate (R02065, EC 2.5.1.32). Catalysed by 15-cis-phytoene synthase: crtB (RvVAT039_01330).
- Prephytoene diphosphate <=> 15-cis-Phytoene. Prephytoene diphosphate <=> Diphosphate + 15-cis-Phytoene (R04218, EC 2.5.1.32). Catalysed by 15-cis-phytoene synthase: crtB.
- trans-Anhydromevalonate 5-phosphate <=> Isopentenyl phosphate. trans-Anhydromevalonate 5-phosphate <=> Isopentenyl phosphate + CO2 (R12895, EC 4.1.1.126). Catalysed by flavin prenyltransferase: ubiX.
- (5S,6S)-6-Amino-5-hydroxycyclohexa-1,3-diene-1-carboxylate <=> (1R,6S)-6-Amino-5-oxocyclohex-2-ene-1-carboxylate (R09707, EC 5.3.3.17). Catalysed by trans-2,3-dihydro-3-hydroxyanthranilate isomerase: RvVAT039_02580, RvVAT039_09830.
- 5-Aminopentanoate <=> 5-Oxopentanoate. 5-Aminopentanoate + 2-Oxoglutarate <=> 5-Oxopentanoate + L-Glutamate (R02274, EC 2.6.1.48). Catalysed by 4-aminobutyrate aminotransferase / (S)-3-amino-2-methylpropionate transaminase / 5-aminovalerate transaminase: RvVAT039_38860.
- 5-Oxopentanoate <=> Glutarate. 5-Oxopentanoate + NAD+ + H2O <=> Glutarate + NADH + H+ (R02401, EC 1.2.1.20). Catalysed by succinate-semialdehyde dehydrogenase / glutarate-semialdehyde dehydrogenase: RvVAT039_41690, RvVAT039_42720, RvVAT039_pl10860.
- Glutaryl-CoA <=> Crotonoyl-CoA. Glutaryl-CoA + Electron-transferring flavoprotein <=> Crotonoyl-CoA + Reduced electron-transferring flavoprotein + CO2 (R02488, EC 1.3.8.6). Catalysed by glutaryl-CoA dehydrogenase: gcdH (RvVAT039_42060).
- D-Lysine <=> 6-Amino-2-oxohexanoate (R13034). Catalysed by D-lysine oxidase: RvVAT039_22600.
- Delta1-Piperideine-2-carboxylate <=> L-Pipecolate. L-Pipecolate + NADP+ <=> Delta1-Piperideine-2-carboxylate + NADPH + H+ (R02203, EC 1.5.1.21). Catalysed by delta1-piperideine-2-carboxylate reductase: RvVAT039_pl07940.
- L-Pipecolate <=> (S)-2,3,4,5-Tetrahydropyridine-2-carboxylate. (S)-2,3,4,5-Tetrahydropyridine-2-carboxylate <=> L-Pipecolate (R08414). Catalysed by L-pipecolate oxidase: ordL_2 (RvVAT039_40500).
- Hydroxypyruvate <=> D-Glycerate. D-Glycerate + NAD+ <=> Hydroxypyruvate + NADH + H+ (R01388, EC 1.1.1.26, 1.1.1.81). Catalysed by glyoxylate reductase: RvVAT039_19090; glyoxylate/hydroxypyruvate reductase: RvVAT039_18580, RvVAT039_41680.
- D-Glycerate <=> 2-Phospho-D-glycerate. D-Glycerate + ATP <=> 2-Phospho-D-glycerate + ADP (R08572, EC 2.7.1.165). Catalysed by glycerate 2-kinase: RvVAT039_20400, RvVAT039_pl08850.
- 2-Phosphoglycolate <=> Glycolate. 2-Phosphoglycolate + H2O <=> Glycolate + Orthophosphate (R01334, EC 3.1.3.18). Catalysed by phosphoglycolate phosphatase: RvVAT039_22780, RvVAT039_31590, RvVAT039_33000, RvVAT039_pl09930.
- Glycolate + Oxygen <=> Glyoxylate + Hydrogen peroxide (R00475, EC 1.1.3.15). Catalysed by glycolate dehydrogenase FAD-linked subunit: glcD (RvVAT039_41070); glycolate dehydrogenase FAD-binding subunit: glcE (RvVAT039_41080); glycolate dehydrogenase iron-sulfur subunit: glcF (RvVAT039_41100).
- Hydroxypyruvate <=> D-Glycerate. D-Glycerate + NADP+ <=> Hydroxypyruvate + NADPH + H+ (R01392, EC 1.1.1.79, 1.1.1.81). Catalysed by glyoxylate/hydroxypyruvate reductase: RvVAT039_18580, RvVAT039_41680.
- D-Ribulose 1-phosphate <=> Glycerone phosphate. D-Ribulose 1-phosphate <=> Glycerone phosphate + Glycolaldehyde (R12696, EC 4.1.2.17). Catalysed by L-fuculose-phosphate aldolase: fucA (RvVAT039_36370).
- Demethylmenaquinol <=> Menaquinol. Demethylmenaquinol + S-Adenosyl-L-methionine <=> Menaquinol + S-Adenosyl-L-homocysteine (R09736, EC 2.1.1.163). Catalysed by demethylmenaquinone methyltransferase / 2-methoxy-6-polyprenyl-1,4-benzoquinol methylase: ubiE.
- D-Xylulose <=> D-Xylulose 5-phosphate. ATP + D-Xylulose <=> ADP + D-Xylulose 5-phosphate (R01639, EC 2.7.1.17). Catalysed by xylulokinase: xylB (RvVAT039_11160), RvVAT039_36360.
- trans-Cinnamate <=> cis-3-(3-Carboxyethenyl)-3,5-cyclohexadiene-1,2-diol. trans-Cinnamate + Oxygen + NADH + H+ <=> cis-3-(3-Carboxyethenyl)-3,5-cyclohexadiene-1,2-diol + NAD+ (R06783, EC 1.14.12.19). Catalysed by 3-phenylpropionate/trans-cinnamate dioxygenase ferredoxin reductase component: RvVAT039_26790.
- trans-3-Hydroxycinnamate <=> trans-2,3-Dihydroxycinnamate. trans-3-Hydroxycinnamate + Oxygen + NADH + H+ <=> trans-2,3-Dihydroxycinnamate + H2O + NAD+ (R06787, EC 1.14.13.127). Catalysed by 3-(3-hydroxy-phenyl)propionate hydroxylase: mhpA (RvVAT039_38190), mhpA (RvVAT039_pl00510).
- 5-Carboxy-2-pentenoyl-CoA <=> (3S)-3-Hydroxyadipyl-CoA. 5-Carboxy-2-pentenoyl-CoA + H2O <=> (3S)-3-Hydroxyadipyl-CoA (R06942, EC 4.2.1.17). Catalysed by 3-hydroxyacyl-CoA dehydrogenase / enoyl-CoA hydratase / 3-hydroxybutyryl-CoA epimerase: fadB.
- (3S)-3-Hydroxyadipyl-CoA <=> 3-Oxoadipyl-CoA. (3S)-3-Hydroxyadipyl-CoA + NAD+ <=> 3-Oxoadipyl-CoA + NADH + H+ (R06941, EC 1.1.1.157, 1.1.1.35). Catalysed by 3-hydroxybutyryl-CoA dehydrogenase: hbdA (RvVAT039_13610); 3-hydroxyacyl-CoA dehydrogenase / enoyl-CoA hydratase / 3-hydroxybutyryl-CoA epimerase: fadB.
- Coproporphyrin III <=> Fe-coproporphyrin III. Fe-coproporphyrin III + 2 H+ <=> Coproporphyrin III + Fe2+ (R11329, EC 4.99.1.9). Catalysed by protoporphyrin/coproporphyrin ferrochelatase: hemH.
- Oxaloacetate <=> Phosphoenolpyruvate. ATP + Oxaloacetate <=> ADP + Phosphoenolpyruvate + CO2 (R00341, EC 4.1.1.49). Catalysed by phosphoenolpyruvate carboxykinase (ATP): pckA (RvVAT039_17020).
- L-Galactose <=> L-Galactono-1,4-lactone. L-Galactose + NAD+ <=> L-Galactono-1,4-lactone + NADH + H+ (R07675, EC 1.1.1.122). Catalysed by D-threo-aldose 1-dehydrogenase: RvVAT039_35520.
- Oxaloacetate <=> L-Aspartate. L-Aspartate + 2-Oxoglutarate <=> Oxaloacetate + L-Glutamate (R00355, EC 2.6.1.1). Catalysed by aspartate aminotransferase: aatA, RvVAT039_pl02270.
- Glycine <=> 5-Aminolevulinate. Succinyl-CoA + Glycine <=> 5-Aminolevulinate + CoA + CO2 (R00830, EC 2.3.1.37). Catalysed by 5-aminolevulinate synthase: hemA (RvVAT039_14180).
- Sirohydrochlorin <=> Siroheme. Siroheme + 2 H+ <=> Fe2+ + Sirohydrochlorin (R02864, EC 4.99.1.4). Catalysed by uroporphyrin-III C-methyltransferase / precorrin-2 dehydrogenase / sirohydrochlorin ferrochelatase: cysG.
- N-Acetyl-L-citrulline <=> L-Citrulline. N-Acetyl-L-citrulline + H2O <=> Acetate + L-Citrulline (R09107, EC 3.5.1.16). Catalysed by acetylornithine deacetylase: RvVAT039_40150, yodQ.
- Anthraniloyl-CoA <=> 2-Methylquinolin-4-ol. Anthraniloyl-CoA + 2 Malonyl-CoA <=> 2-Methylquinolin-4-ol + 3 CO2 + 3 CoA (R12049, EC 2.3.1.-). Catalysed by acyl carrier protein: RvVAT039_27570.
- Indoleglycerol phosphate <=> Indole. Indoleglycerol phosphate <=> Indole + D-Glyceraldehyde 3-phosphate (R02340, EC 4.2.1.20). Catalysed by tryptophan synthase alpha chain: trpA; tryptophan synthase beta chain: trpB.
- Acetate <=> Acetyl-CoA. ATP + Acetate + CoA <=> AMP + Diphosphate + Acetyl-CoA (R00235, EC 6.2.1.1). Catalysed by acetyl-CoA synthetase: RvVAT039_13340, acsA (RvVAT039_16500), RvVAT039_pl03230.
- L-Gulonate <=> L-Gulono-1,4-lactone. L-Gulono-1,4-lactone + H2O <=> L-Gulonate (R02933, EC 3.1.1.17). Catalysed by gluconolactonase: gnl (RvVAT039_40540).
- 5,10-Methylenetetrahydrofolate <=> 5-Methyltetrahydrofolate. 5-Methyltetrahydrofolate + NAD+ <=> 5,10-Methylenetetrahydrofolate + NADH + H+ (R07168, EC 1.5.1.54). Catalysed by methylenetetrahydrofolate reductase (NADH): metF (RvVAT039_03760), metF (RvVAT039_41550).
- L-4-Hydroxyphenylglycine + L-Arginine + L-Serine <=> Nocardicin G. 5 ATP + 3 L-4-Hydroxyphenylglycine + L-Arginine + L-Serine + H2O <=> 5 AMP + 5 Diphosphate + Nocardicin G + L-4-Hydroxyphenylglycyl-L-arginine (R10880). Catalysed by MbtH protein: RvVAT039_pl04920.
- Thiamin monophosphate <=> Thiamine. Thiamin monophosphate + H2O <=> Thiamine + Orthophosphate (R02135, EC 3.1.3.1, 3.1.3.100). Catalysed by alkaline phosphatase: RvVAT039_21210; ribosome biogenesis GTPase / thiamine phosphate phosphatase: rsgA (RvVAT039_39020).
- Thiamine <=> Thiamin diphosphate. ATP + Thiamine <=> AMP + Thiamin diphosphate (R00619, EC 2.7.6.2). Catalysed by thiamine pyrophosphokinase: RvVAT039_15520.
- 2-trans,6-trans-Farnesal <=> Farnesoic acid. 2-trans,6-trans-Farnesal + NAD+ + H2O <=> Farnesoic acid + NADH + H+ (R08146, EC 1.2.1.3). Catalysed by aldehyde dehydrogenase (NAD+): RvVAT039_08640, RvVAT039_40130, RvVAT039_pl07130, RvVAT039_pl10670.
- Dethiobiotin <=> Biotin. Dethiobiotin + Sulfur donor + 2 S-Adenosyl-L-methionine + 2 e- + 2 H+ <=> Biotin + 2 L-Methionine + 2 5'-Deoxyadenosine (R01078, EC 2.8.1.6). Catalysed by biotin synthase: bioB (RvVAT039_05220).
- Maleic acid <=> Fumarate (R01087, EC 5.2.1.1). Catalysed by maleate isomerase: RvVAT039_pl00390.
- L-Threonine <=> 2-Oxobutanoate. L-Threonine <=> 2-Oxobutanoate + Ammonia (R00996, EC 4.3.1.19). Catalysed by threonine dehydratase: ilvA.
- (Gal)1 (GlcNAc)2 (S)1 <=> (Gal)1 (GlcNAc)1 (S)1. G13074 + H2O <=> G01391 + N-Acetyl-D-glucosamine (R07809, EC 3.2.1.52). Catalysed by hexosaminidase: RvVAT039_43520.
